One subsystem of AOryzifermentans (Anna-cell/mimeco), a genome-scale metabolic model of an organism or community that the file does not name: 4 reactions and 5 genes.

reaction | equation | compartment | EC | gene rule | PMID
L-Tryptophan:2-oxoglutarate aminotransferase | 2-Oxoglutarate + L-Tryptophan <-> L-Glutamate + Indolepyruvate | cytosol | 2.6.1.1, 2.6.1.57, 2.6.1.27 | WP_089179365.1 or WP_089179366.1 | -
5-Hydroxy-L-tryptophan:2-oxoglutarate aminotransferase | 2-Oxoglutarate + 5-Hydroxy-L-tryptophan <-> L-Glutamate + 5-Hydroxyindolepyruvate | cytosol | 2.6.1.1, 2.6.1.57, 2.6.1.27 | WP_089179365.1 or WP_089179366.1 | -
3-(indol-3-yl)pyruvate carboxy-lyase [(2-indol-3-yl)acetaldehyde-forming] | H+ + Indolepyruvate -> CO2 + Indoleacetaldehyde | cytosol | 4.1.1.74 | WP_006115789.1 or WP_063353664.1 or WP_089178949.1 | -
indole-3-acetaldehyde:oxygen oxidoreductase | H2O + O2 + Indoleacetaldehyde -> H+ + H2O2 + Indoleacetate | cytosol | 1.2.3.7 | - | -

Subsystem: indole-3-acetate biosynthesis VI (bacteria)